One subsystem of Limosilactobacillus_mucosae_MAG_01__testmultiplegenomes.RAST.fbamodel (TheMEMOLab/SalmonMicrobialGenomeAtlas_SMGA), a genome-scale metabolic model of Limosilactobacillus mucosae: 10 reactions and 9 genes.
The model file names no subsystems; reactions are grouped by the subsystem or pathway that their identifiers have in BiGG, VMH, KEGG or MetaCyc, so a group may be only a fragment of its pathway.

1. D-Glyceraldehyde-3-phosphate:NAD+ oxidoreductase(phosphorylating), EC 1.2.1.12, 1.2.1.59
   NAD + Phosphate + Glyceraldehyde3-phosphate <-> NADH + H+ + 1,3-Bisphospho-D-glycerate  (cytosol_0)
   Genes: Limosilactobacillus_mucosae_MAG_01__testmultiplegenomes.RAST.CDS.686

2. ATP:3-phospho-D-glycerate 1-phosphotransferase, EC 2.7.2.3
   ATP + 3-Phosphoglycerate <-> ADP + 1,3-Bisphospho-D-glycerate  (cytosol_0)
   Genes: Limosilactobacillus_mucosae_MAG_01__testmultiplegenomes.RAST.CDS.687

3. beta-D-Glucose 6-phosphate ketol-isomerase, EC 5.3.1.9
   beta-D-Glucose 6-phosphate <-> D-fructose-6-phosphate  (cytosol_0)
   Genes: Limosilactobacillus_mucosae_MAG_01__testmultiplegenomes.RAST.CDS.577

4. (S)-Lactate:NAD+ oxidoreductase, EC 1.1.1.27
   NAD + L-Lactate <-> NADH + Pyruvate + H+  (cytosol_0)
   Genes: Limosilactobacillus_mucosae_MAG_01__testmultiplegenomes.RAST.CDS.159 or Limosilactobacillus_mucosae_MAG_01__testmultiplegenomes.RAST.CDS.504

5. D glyceraldehyde 3 phosphate aldose ketose isomerase, EC 5.3.1.1
   Glyceraldehyde3-phosphate <-> Glycerone-phosphate  (cytosol_0)
   Genes: Limosilactobacillus_mucosae_MAG_01__testmultiplegenomes.RAST.CDS.688

6. Ethanol:NAD+ oxidoreductase, EC 1.1.1.1, 1.1.1.71
   NAD + Ethanol <-> NADH + H+ + Acetaldehyde  (cytosol_0)
   Genes: Limosilactobacillus_mucosae_MAG_01__testmultiplegenomes.RAST.CDS.55

7. 2-Phospho-D-glycerate 2,3-phosphomutase, EC 5.4.2.1, 5.4.2.11, 5.4.2.12
   3-Phosphoglycerate -> 2-Phospho-D-glycerate  (cytosol_0)
   Genes: unknown gene

8. 2 phospho D glycerate hydro lyase phosphoenolpyruvate forming, EC 4.2.1.11
   2-Phospho-D-glycerate <-> H2O + Phosphoenolpyruvate  (cytosol_0)
   Genes: Limosilactobacillus_mucosae_MAG_01__testmultiplegenomes.RAST.CDS.689

9. ATP pyruvate 2 O phosphotransferase, EC 2.7.1.40
   ADP + Phosphoenolpyruvate + H+ -> Pyruvate + ATP  (cytosol_0)
   Genes: unknown gene

10. alpha-D-Glucose 1-phosphate 1,6-phosphomutase, EC 5.4.2.2, 5.4.2.5
   Glucose-1-phosphate <-> D-glucose-6-phosphate  (cytosol_0)
   Genes: Limosilactobacillus_mucosae_MAG_01__testmultiplegenomes.RAST.CDS.157

Genes: Limosilactobacillus_mucosae_MAG_01__testmultiplegenomes.RAST.CDS.686, Limosilactobacillus_mucosae_MAG_01__testmultiplegenomes.RAST.CDS.577, Limosilactobacillus_mucosae_MAG_01__testmultiplegenomes.RAST.CDS.159, Limosilactobacillus_mucosae_MAG_01__testmultiplegenomes.RAST.CDS.504, Limosilactobacillus_mucosae_MAG_01__testmultiplegenomes.RAST.CDS.688, Limosilactobacillus_mucosae_MAG_01__testmultiplegenomes.RAST.CDS.687, Limosilactobacillus_mucosae_MAG_01__testmultiplegenomes.RAST.CDS.55, Limosilactobacillus_mucosae_MAG_01__testmultiplegenomes.RAST.CDS.689, Limosilactobacillus_mucosae_MAG_01__testmultiplegenomes.RAST.CDS.157

Subsystem: Glycolysis / Gluconeogenesis